One subsystem of Gallimonas_sp944367465_corn_gapFilled_adapted (ParkinsonLab/Chicken_microbiome), a genome-scale metabolic model of an organism or community that the file does not name: 4 reactions and 1 gene.

reaction | equation | compartment | EC | gene rule | PMID
D-glucose-6-phosphate aldose-ketose-isomerase | D-glucose-6-phosphate ⇌ D-fructose-6-phosphate | cytosol | 5.3.1.9 | k141_1037_1611_328 | -
beta-D-Glucose 6-phosphate ketol-isomerase | beta-D-Glucose 6-phosphate ⇌ D-fructose-6-phosphate | cytosol | 5.3.1.9 | k141_1037_1611_328 | -
alpha-D-Glucose 6-phosphate ketol-isomerase | D-glucose-6-phosphate ⇌ beta-D-Glucose 6-phosphate | cytosol | 5.3.1.9 | k141_1037_1611_328 | -
alpha-D-Glucose 6-phosphate ketol-isomerase | 6-O-phosphonato-alpha-D-glucopyranose ⇌ 6-O-phosphonato-beta-D-fructofuranose | cytosol | 5.3.1.9 | k141_1037_1611_328 | -

Subsystem: formaldehyde oxidation I